Pathway: Metabolic pathways - Chitinophaga sp. XS-30 (part 7 of 7)
KEGG pathway chit01100
Organism: Chitinophaga sp. XS-30 (Prokaryotes > Bacteria > Bacteroidota > Chitinophaga)
Derived from the reference map by orthology, which does not show that the pathway is active here.

[Further reactions]
  D-Gal alpha 1->6D-Gal alpha 1->6D-Glucose <=> D-Galactose. D-Gal alpha 1->6D-Gal alpha 1->6D-Glucose + H2O <=> D-Galactose + Melibiose (R05549, EC 3.2.1.22). Catalysed by alpha-galactosidase: FW415_12185, FW415_14130, FW415_17455.
  Raffinose <=> Stachyose. Stachyose + H2O <=> Raffinose + D-Galactose (R03634, EC 3.2.1.22). Catalysed by alpha-galactosidase: FW415_12185, FW415_14130, FW415_17455.
  sn-Glycerol 3-phosphate <=> Glycerone phosphate. sn-Glycerol 3-phosphate + NAD+ <=> Glycerone phosphate + NADH + H+ (R00842, EC 1.1.1.94). Catalysed by glycerol-3-phosphate dehydrogenase (NAD(P)+): FW415_05260.
  sn-Glycerol 3-phosphate <=> Glycerone phosphate. sn-Glycerol 3-phosphate + NADP+ <=> Glycerone phosphate + NADPH + H+ (R00844, EC 1.1.1.94). Catalysed by glycerol-3-phosphate dehydrogenase (NAD(P)+): FW415_05260.
  sn-Glycerol 3-phosphate <=> Glycerol. ATP + Glycerol <=> ADP + sn-Glycerol 3-phosphate (R00847, EC 2.7.1.30). Catalysed by glycerol kinase: glpK (FW415_22275), glpK (FW415_22760).
  sn-Glycerol 3-phosphate <=> Glycerone phosphate. sn-Glycerol 3-phosphate + FAD <=> Glycerone phosphate + FADH2 (R00848, EC 1.1.5.3). Catalysed by glycerol-3-phosphate dehydrogenase: FW415_22755.
  sn-Glycerol 3-phosphate <=> 1-Acyl-sn-glycerol 3-phosphate. Acyl phosphate + sn-Glycerol 3-phosphate <=> 1-Acyl-sn-glycerol 3-phosphate + Orthophosphate (R12241, EC 2.3.1.275). Catalysed by acyl phosphate:glycerol-3-phosphate acyltransferase: plsY (FW415_09410).
  N-Acetyl-D-glucosamine 6-phosphate <=> D-Glucosamine 6-phosphate. N-Acetyl-D-glucosamine 6-phosphate + H2O <=> D-Glucosamine 6-phosphate + Acetate (R02059, EC 3.5.1.25). Catalysed by N-acetylglucosamine-6-phosphate deacetylase: nagA (FW415_03215), nagA (FW415_13520).
  N-Acetyl-D-glucosamine 6-phosphate <=> N-Acetylmuramic acid 6-phosphate. (R)-Lactate + N-Acetyl-D-glucosamine 6-phosphate <=> N-Acetylmuramic acid 6-phosphate + H2O (R08555, EC 4.2.1.126). Catalysed by N-acetylmuramic acid 6-phosphate etherase: murQ (FW415_09300), FW415_12045, murQ (FW415_12320).
  Phytic acid <=> D-myo-Inositol 1,2,4,5,6-pentakisphosphate. Phytic acid + H2O <=> D-myo-Inositol 1,2,4,5,6-pentakisphosphate + Orthophosphate (R03371, EC 3.1.3.8). Catalysed by 3-phytase: FW415_21040.
  Lactosylceramide <=> Globotriaosylceramide. H2O + Globotriaosylceramide <=> D-Galactose + Lactosylceramide (R05961, EC 3.2.1.22). Catalysed by alpha-galactosidase: FW415_12185, FW415_14130, FW415_17455.
  Globotriaosylceramide <=> Globoside. H2O + Globoside <=> N-Acetyl-D-galactosamine + Globotriaosylceramide (R05963, EC 3.2.1.52). Catalysed by hexosaminidase: FW415_01465, FW415_07920, FW415_09160, FW415_11335.
  GM3 <=> GM2. GM2 + H2O <=> GM3 + N-Acetyl-D-galactosamine (R06004, EC 3.2.1.52). Catalysed by hexosaminidase: FW415_01465, FW415_07920, FW415_09160, FW415_11335.
  5-Dehydro-4-deoxy-D-glucuronate <=> (4S)-4,6-Dihydroxy-2,5-dioxohexanoate (R04383, EC 5.3.1.17). Catalysed by 4-deoxy-L-threo-5-hexosulose-uronate ketol-isomerase: kduI (FW415_08340).
  4-Deoxy-L-threo-hex-4-enopyranuronate <=> 5-Dehydro-4-deoxy-D-glucuronate (R13196, EC 4.2.99.25). Catalysed by unsaturated pyranuronate lyase: FW415_15620.
  Ethanolamine <=> Acetaldehyde. Ethanolamine <=> Acetaldehyde + Ammonia (R00749, EC 4.3.1.7). Catalysed by ethanolamine ammonia-lyase large subunit: FW415_19495; ethanolamine ammonia-lyase small subunit: FW415_19500.
  Cardiolipin <=> Phosphatidylglycerol. 2 Phosphatidylglycerol <=> Cardiolipin + Glycerol (R07390, EC 2.7.8.-). Catalysed by cardiolipin synthase A/B: cls (FW415_13780).
  D-Glucose 6-phosphate <=> D-Glucose. ATP + D-Glucose <=> ADP + D-Glucose 6-phosphate (R00299, EC 2.7.1.2). Catalysed by glucokinase: FW415_09185.
  D-Glucose 6-phosphate <=> D-Fructose 6-phosphate (R00771, EC 5.3.1.9). Catalysed by glucose-6-phosphate isomerase: FW415_16525.
  Lactosylceramide sulfate <=> Gangliotriaosylceramide-II3 sulfate. Gangliotriaosylceramide-II3 sulfate + H2O <=> Lactosylceramide sulfate + N-Acetyl-D-galactosamine (R12963, EC 3.2.1.52). Catalysed by hexosaminidase: FW415_01465, FW415_07920, FW415_09160, FW415_11335.
  Glutathione <=> Cys-Gly. Glutathione + H2O <=> Cys-Gly + L-Glutamate (R00494, EC 3.4.19.13). Catalysed by gamma-glutamyltranspeptidase / glutathione hydrolase: FW415_10255, ggt (FW415_20565).
  Cys-Gly <=> Glycine + L-Cysteine. Cys-Gly + H2O <=> L-Cysteine + Glycine (R00899, EC 3.4.11.2). Catalysed by aminopeptidase N: FW415_24240.
  Glutathione <=> (5-L-Glutamyl)-L-amino acid. Glutathione + L-Amino acid <=> Cys-Gly + (5-L-Glutamyl)-L-amino acid (R01262, EC 2.3.2.2). Catalysed by gamma-glutamyltranspeptidase / glutathione hydrolase: FW415_10255, ggt.
  R-S-Glutathione <=> R-S-Cysteinylglycine. R-S-Glutathione + H2O <=> R-S-Cysteinylglycine + L-Glutamate (R03916, EC 2.3.2.2). Catalysed by gamma-glutamyltranspeptidase / glutathione hydrolase: FW415_10255, ggt.
  R-S-Cysteinylglycine <=> S-Substituted L-cysteine. R-S-Cysteinylglycine + H2O <=> S-Substituted L-cysteine + Glycine (R04951, EC 3.4.11.2). Catalysed by aminopeptidase N: FW415_24240.
  Glutathione disulfide <=> Glutathione. Hydrogen peroxide + 2 Glutathione <=> Glutathione disulfide + 2 H2O (R00274, EC 1.11.1.9). Catalysed by glutathione peroxidase: FW415_04865.
  L-Fucono-1,5-lactone <=> L-Fuconate. L-Fucono-1,5-lactone + H2O <=> L-Fuconate (R10689, EC 3.1.1.120). Catalysed by L-fucono-1,5-lactonase: FW415_09665.
  Nitroalkane <=> Nitrite. Ethylnitronate + Oxygen + Reduced FMN <=> Acetaldehyde + Nitrite + FMN + H2O (R00025, EC 1.13.12.16). Catalysed by nitronate monooxygenase: FW415_22200.
  4-Carboxy-4-hydroxy-2-oxoadipate <=> Oxaloacetate. 4-Carboxy-4-hydroxy-2-oxoadipate <=> Oxaloacetate + Pyruvate (R00350, EC 4.1.3.17). Catalysed by 4-hydroxy-4-methyl-2-oxoglutarate aldolase: FW415_18365.
  4-Hydroxy-2-oxoglutarate <=> Glyoxylate. 4-Hydroxy-2-oxoglutarate <=> Pyruvate + Glyoxylate (R00470, EC 4.1.3.42). Catalysed by 2-dehydro-3-deoxyphosphogluconate aldolase / (4S)-4-hydroxy-2-oxoglutarate aldolase: eda, FW415_16940.
  L-Asparagine <=> L-Aspartate. L-Asparagine + H2O <=> L-Aspartate + Ammonia (R00485, EC 3.5.1.1). Catalysed by L-asparaginase: FW415_06265; L-asparaginase / beta-aspartyl-peptidase: FW415_12365.
  L-Asparagine <=> L-Aspartate. ATP + L-Aspartate + L-Glutamine + H2O <=> AMP + Diphosphate + L-Asparagine + L-Glutamate (R00578, EC 6.3.5.4). Catalysed by asparagine synthase (glutamine-hydrolysing): asnB (FW415_17580).
  ITP <=> IMP. ITP + H2O <=> IMP + Diphosphate (R00720, EC 3.6.1.66). Catalysed by XTP/dITP diphosphohydrolase: rdgB.
  ITP <=> IDP. ATP + IDP <=> ADP + ITP (R00722, EC 2.7.4.6). Catalysed by nucleoside-diphosphate kinase: FW415_16390.
  D-Sorbitol <=> D-Fructose. D-Sorbitol + NAD+ <=> D-Fructose + NADH + H+ (R00875, EC 1.1.1.14). Catalysed by L-iditol 2-dehydrogenase: FW415_18380.
  Dolichyl phosphate D-mannose <=> GDP-mannose + Dolichyl phosphate. GDP-mannose + Dolichyl phosphate <=> GDP + Dolichyl phosphate D-mannose (R01009, EC 2.4.1.83). Catalysed by dolichol-phosphate mannosyltransferase: FW415_10640.
  D-Ribose <=> D-Ribose 5-phosphate. ATP + D-Ribose <=> ADP + D-Ribose 5-phosphate (R01051, EC 2.7.1.15). Catalysed by ribokinase: rbsK (FW415_15445).
  O-Acetyl-L-homoserine <=> L-Homocysteine. O-Acetyl-L-homoserine + Hydrogen sulfide <=> L-Homocysteine + Acetate (R01287, EC 2.5.1.49). Catalysed by O-acetylhomoserine (thiol)-lyase: FW415_14750.
  2-Oxosuccinamate <=> Oxaloacetate. 2-Oxosuccinamate + H2O <=> Oxaloacetate + Ammonia (R00348, EC 3.5.1.3). Catalysed by omega-amidase: FW415_02645.
  Acyl-[acyl-carrier protein] <=> trans-2,3-Dehydroacyl-[acyl-carrier protein]. Acyl-[acyl-carrier protein] + NADP+ <=> trans-2,3-Dehydroacyl-[acyl-carrier protein] + NADPH + H+ (R01404, EC 1.3.1.10). Catalysed by enoyl-[acyl-carrier protein] reductase I: FW415_23425.
  1,4-beta-D-Xylan <=> D-Xylose. D-Xylose + 1,4-beta-D-Xylan <=> 1,4-beta-D-Xylan + H2O (R01433, EC 3.2.1.37). Catalysed by xylan 1,4-beta-xylosidase: FW415_00930, FW415_16240, FW415_18390.
  D-Xylose <=> D-Xylulose (R01432, EC 5.3.1.5). Catalysed by xylose isomerase: xylA.
  Cob(I)alamin <=> Cobamide coenzyme. ATP + Cob(I)alamin <=> Triphosphate + Cobamide coenzyme (R01492, EC 2.5.1.17). Catalysed by cob(I)alamin adenosyltransferase: FW415_08060.
  Deoxycytidine <=> dCMP. dCMP + H2O <=> Deoxycytidine + Orthophosphate (R01664, EC 3.1.3.5). Catalysed by 5'/3'-nucleotidase: surE.
  Deoxycytidine <=> dCMP. ATP + Deoxycytidine <=> ADP + dCMP (R01666, EC 2.7.1.74). Catalysed by deoxyadenosine/deoxycytidine kinase: FW415_08080.
  Pyridoxal <=> Pyridoxamine. Pyridoxamine + H2O + Oxygen <=> Pyridoxal + Ammonia + Hydrogen peroxide (R01710, EC 1.4.3.5). Catalysed by pyridoxamine 5'-phosphate oxidase: pdxH.
  Pyridoxal <=> Pyridoxine. Pyridoxine + Oxygen <=> Pyridoxal + Hydrogen peroxide (R01711, EC 1.4.3.5). Catalysed by pyridoxamine 5'-phosphate oxidase: pdxH.
  (R)-S-Lactoylglutathione <=> (R)-Lactate. (R)-S-Lactoylglutathione + H2O <=> Glutathione + (R)-Lactate (R01736, EC 3.1.2.6). Catalysed by hydroxyacylglutathione hydrolase: FW415_05605.
  O-Acetyl-L-homoserine <=> L-Homoserine. Acetyl-CoA + L-Homoserine <=> CoA + O-Acetyl-L-homoserine (R01776, EC 2.3.1.31). Catalysed by homoserine O-acetyltransferase/O-succinyltransferase: metX.
  O-Acetyl-L-homoserine <=> L-Homocysteine. O-Acetyl-L-homoserine + Thiosulfate + Thioredoxin + H+ <=> L-Homocysteine + Sulfite + Thioredoxin disulfide + Acetate (R02026). Catalysed by O-acetylhomoserine (thiol)-lyase: FW415_14750.
  Imidazole-4-acetaldehyde <=> Imidazole-4-acetate. Imidazole-4-acetaldehyde + NAD+ + H2O <=> Imidazole-4-acetate + NADH + H+ (R04065, EC 1.2.1.3). Catalysed by aldehyde dehydrogenase (NAD+): FW415_05460.
  Mannitol <=> D-Mannitol 1-phosphate. D-Mannitol 1-phosphate + H2O <=> Mannitol + Orthophosphate (R02167, EC 3.1.3.22). Catalysed by mannitol-1-/sugar-/sorbitol-6-/2-deoxyglucose-6-phosphatase: hxpB (FW415_08785).
  Nicotinamide-beta-riboside <=> Nicotinamide. Nicotinamide-beta-riboside + Orthophosphate <=> Nicotinamide + alpha-D-Ribose 1-phosphate (R02294, EC 2.4.2.1). Catalysed by purine-nucleoside phosphorylase: FW415_08945, FW415_24570.
  Nicotinamide-beta-riboside <=> Nicotinamide D-ribonucleotide. Nicotinamide D-ribonucleotide + H2O <=> Nicotinamide-beta-riboside + Orthophosphate (R02323, EC 3.1.3.5). Catalysed by 5'/3'-nucleotidase: surE.
  Nicotinamide D-ribonucleotide <=> NAD+. ATP + Nicotinamide D-ribonucleotide <=> Diphosphate + NAD+ (R00137, EC 2.7.7.18). Catalysed by nicotinate-nucleotide adenylyltransferase: FW415_04205.
  Nicotinamide D-ribonucleotide <=> Nicotinate D-ribonucleotide. Nicotinamide D-ribonucleotide + H2O <=> Nicotinate D-ribonucleotide + Ammonia (R02322, EC 3.5.1.42). Catalysed by nicotinamide-nucleotide amidase: FW415_01125.
  L-Rhamnose <=> L-Rhamnulose (R02437, EC 5.3.1.14). Catalysed by L-rhamnose isomerase / sugar isomerase: FW415_07740.
  Deoxycytidine <=> Deoxyuridine. Deoxycytidine + H2O <=> Deoxyuridine + Ammonia (R02485, EC 3.5.4.5). Catalysed by cytidine deaminase: FW415_10425.
  Deoxyuridine <=> dUMP. ATP + Deoxyuridine <=> ADP + dUMP (R02099, EC 2.7.1.21). Catalysed by thymidine kinase: FW415_23335.
  Deoxyuridine <=> dUMP. dUMP + H2O <=> Deoxyuridine + Orthophosphate (R02102, EC 3.1.3.5). Catalysed by 5'/3'-nucleotidase: surE.
  Deoxyuridine <=> Uracil. Deoxyuridine + Orthophosphate <=> Uracil + 2-Deoxy-D-ribose 1-phosphate (R02484, EC 2.4.2.3, 2.4.2.1). Catalysed by uridine phosphorylase: FW415_14990; purine-nucleoside phosphorylase: FW415_08945, FW415_24570.
  (R)-S-Lactoylglutathione <=> Methylglyoxal. (R)-S-Lactoylglutathione <=> Glutathione + Methylglyoxal (R02530, EC 4.4.1.5). Catalysed by lactoylglutathione lyase: FW415_07880.
  beta-D-Fructose 6-phosphate <=> alpha-D-Glucose 6-phosphate. alpha-D-Glucose 6-phosphate <=> beta-D-Fructose 6-phosphate (R02740, EC 5.3.1.9). Catalysed by glucose-6-phosphate isomerase: FW415_16525.
  2-Deoxy-D-ribose 5-phosphate <=> D-Glyceraldehyde 3-phosphate. 2-Deoxy-D-ribose 5-phosphate <=> D-Glyceraldehyde 3-phosphate + Acetaldehyde (R01066, EC 4.1.2.4). Catalysed by deoxyribose-phosphate aldolase: deoC (FW415_24790).
  2-Deoxy-D-ribose 5-phosphate <=> Deoxyribose. 2-Deoxy-D-ribose 5-phosphate + ADP <=> Deoxyribose + ATP (R02750, EC 2.7.1.15). Catalysed by ribokinase: rbsK.
  3-Oxoacyl-[acyl-carrier protein] <=> (3R)-3-Hydroxyacyl-[acyl-carrier protein]. (3R)-3-Hydroxyacyl-[acyl-carrier protein] + NADP+ <=> 3-Oxoacyl-[acyl-carrier protein] + NADPH + H+ (R02767, EC 1.1.1.100). Catalysed by 3-oxoacyl-[acyl-carrier protein] reductase: FW415_01175, FW415_02695, fabG, FW415_07600, FW415_16720, FW415_16725, FW415_21125.
  (3R)-3-Hydroxyacyl-[acyl-carrier protein] <=> trans-2,3-Dehydroacyl-[acyl-carrier protein]. (3R)-3-Hydroxyacyl-[acyl-carrier protein] <=> trans-2,3-Dehydroacyl-[acyl-carrier protein] + H2O (R10208, EC 4.2.1.59). Catalysed by 3-hydroxyacyl-[acyl-carrier-protein] dehydratase: FW415_11140; UDP-3-O-[3-hydroxymyristoyl] N-acetylglucosamine deacetylase / 3-hydroxyacyl-[acyl-carrier-protein] dehydratase: FW415_06825.
  UDP-N-acetylmuramoyl-L-alanine <=> UDP-N-acetylmuramoyl-L-alanyl-D-glutamate. ATP + UDP-N-acetylmuramoyl-L-alanine + D-Glutamate <=> ADP + Orthophosphate + UDP-N-acetylmuramoyl-L-alanyl-D-glutamate (R02783, EC 6.3.2.9). Catalysed by UDP-N-acetylmuramoylalanine--D-glutamate ligase: murD (FW415_23980).
  UDP-N-acetylmuramoyl-L-alanyl-gamma-D-glutamyl-L-lysine <=> UDPMurNAc(oyl-L-Ala-D-gamma-Glu-L-Lys-D-Ala-D-Ala). ATP + UDP-N-acetylmuramoyl-L-alanyl-gamma-D-glutamyl-L-lysine + D-Alanyl-D-alanine <=> ADP + Orthophosphate + UDPMurNAc(oyl-L-Ala-D-gamma-Glu-L-Lys-D-Ala-D-Ala) (R04573, EC 6.3.2.10). Catalysed by Alr-MurF fusion protein: FW415_06325; UDP-N-acetylmuramoyl-tripeptide--D-alanyl-D-alanine ligase: FW415_06360.
  UDPMurNAc(oyl-L-Ala-D-gamma-Glu-L-Lys-D-Ala-D-Ala) <=> MurAc(oyl-L-Ala-D-gamma-Glu-L-Lys-D-Ala-D-Ala)-diphospho-undecaprenol. UDPMurNAc(oyl-L-Ala-D-gamma-Glu-L-Lys-D-Ala-D-Ala) + di-trans,poly-cis-Undecaprenyl phosphate <=> UMP + MurAc(oyl-L-Ala-D-gamma-Glu-L-Lys-D-Ala-D-Ala)-diphospho-undecaprenol (R05629, EC 2.7.8.13). Catalysed by phospho-N-acetylmuramoyl-pentapeptide-transferase: FW415_23975.
  MurAc(oyl-L-Ala-D-gamma-Glu-L-Lys-D-Ala-D-Ala)-diphospho-undecaprenol <=> Undecaprenyl-diphospho-N-acetylmuramoyl-(N-acetylglucosamine)-L-alanyl-gamma-D-glutamyl-L-lysyl-D-alanyl-D-alanine. MurAc(oyl-L-Ala-D-gamma-Glu-L-Lys-D-Ala-D-Ala)-diphospho-undecaprenol + UDP-N-acetyl-alpha-D-glucosamine <=> Undecaprenyl-diphospho-N-acetylmuramoyl-(N-acetylglucosamine)-L-alanyl-gamma-D-glutamyl-L-lysyl-D-alanyl-D-alanine + UDP (R05662, EC 2.4.1.227). Catalysed by UDP-N-acetylglucosamine--N-acetylmuramyl-(pentapeptide) pyrophosphoryl-undecaprenol N-acetylglucosamine transferase: murG.
  XTP <=> Xanthosine 5'-phosphate. XTP + H2O <=> Xanthosine 5'-phosphate + Diphosphate (R02720, EC 3.6.1.66). Catalysed by XTP/dITP diphosphohydrolase: rdgB.
  Pantetheine <=> Pantetheine 4'-phosphate. ATP + Pantetheine <=> ADP + Pantetheine 4'-phosphate (R02971, EC 2.7.1.33). Catalysed by type III pantothenate kinase: FW415_02890.
  Leukotriene B4 <=> Leukotriene A4. Leukotriene A4 + H2O <=> Leukotriene B4 (R03057, EC 3.3.2.6). Catalysed by leukotriene-A4 hydrolase: FW415_01155.
  UDP-N-acetylmuramoyl-L-alanine <=> UDP-N-acetylmuramate. ATP + UDP-N-acetylmuramate + L-Alanine <=> ADP + Orthophosphate + UDP-N-acetylmuramoyl-L-alanine (R03193, EC 6.3.2.8). Catalysed by UDP-N-acetylmuramate--alanine ligase: FW415_23995.
  4-Trimethylammoniobutanal <=> 4-Trimethylammoniobutanoate. 4-Trimethylammoniobutanal + NAD+ + H2O <=> 4-Trimethylammoniobutanoate + NADH + H+ (R03283, EC 1.2.1.3). Catalysed by aldehyde dehydrogenase (NAD+): FW415_05460.
  3'-AMP <=> Adenosine. 3'-AMP + H2O <=> Adenosine + Orthophosphate (R01562, EC 3.1.3.6). Catalysed by 5'/3'-nucleotidase: surE.
  3'-UMP <=> Uridine. 3'-UMP + H2O <=> Uridine + Orthophosphate (R01877, EC 3.1.3.6). Catalysed by 5'/3'-nucleotidase: surE.
  Carbamate <=> Carbamoyl phosphate. ATP + Carbamate <=> ADP + Carbamoyl phosphate (R01395, EC 6.3.5.5). Catalysed by carbamoyl-phosphate synthase large subunit: carB; carbamoyl-phosphate synthase small subunit: carA.
  D-Allose 6-phosphate <=> D-Allulose 6-phosphate (R09030, EC 5.3.1.6). Catalysed by ribose 5-phosphate isomerase B: rpiB.
  L-Selenocysteine <=> L-Alanine + Hydrogen selenide. L-Selenocysteine + Reduced acceptor <=> Hydrogen selenide + L-Alanine + Acceptor (R03599, EC 4.4.1.16). Catalysed by cysteine desulfurase / selenocysteine lyase: FW415_14320.
  Glutaminyl-tRNA <=> L-Glutamine. ATP + L-Glutamine + tRNA(Gln) <=> AMP + Diphosphate + Glutaminyl-tRNA (R03652, EC 6.1.1.18). Catalysed by glutaminyl-tRNA synthetase: FW415_06290.
  Phylloquinone <=> Phylloquinol. Phylloquinone + NADH + H+ <=> Phylloquinol + NAD+ (R03816, EC 1.6.5.2). Catalysed by NAD(P)H dehydrogenase (quinone): FW415_04675, FW415_16975; NAD(P)H dehydrogenase (quinone): FW415_08565, FW415_19980.
  Glutaminyl-tRNA <=> L-Glutamyl-tRNA(Gln). Glutaminyl-tRNA + L-Glutamate + Orthophosphate + ADP <=> L-Glutamyl-tRNA(Gln) + L-Glutamine + ATP + H2O (R03905, EC 6.3.5.7). Catalysed by aspartyl-tRNA(Asn)/glutamyl-tRNA(Gln) amidotransferase subunit A: gatA (FW415_01560); aspartyl-tRNA(Asn)/glutamyl-tRNA(Gln) amidotransferase subunit B: gatB (FW415_05455); aspartyl-tRNA(Asn)/glutamyl-tRNA(Gln) amidotransferase subunit C: gatC (FW415_08070).
  3'-CMP <=> Cytidine. 3'-CMP + H2O <=> Cytidine + Orthophosphate (R02370, EC 3.1.3.6). Catalysed by 5'/3'-nucleotidase: surE.
  3-Hydroxyisovaleryl-CoA <=> 3-Methylcrotonyl-CoA. 3-Hydroxyisovaleryl-CoA <=> 3-Methylcrotonyl-CoA + H2O (R04137, EC 4.2.1.17). Catalysed by enoyl-CoA hydratase: FW415_12535.
  Globoside <=> alpha-D-Galactosyl-(1->4)-beta-D-galactosyl-(1->4)-beta-D-glucosyl-(1<->1)-ceramide. alpha-D-Galactosyl-(1->4)-beta-D-galactosyl-(1->4)-beta-D-glucosyl-(1<->1)-ceramide + N-Acetyl-D-galactosamine <=> Globoside + H2O (R04184, EC 3.2.1.52). Catalysed by hexosaminidase: FW415_01465, FW415_07920, FW415_09160, FW415_11335.
  alpha-D-Galactosyl-(1->4)-beta-D-galactosyl-(1->4)-beta-D-glucosyl-(1<->1)-ceramide <=> Lactosylceramide. alpha-D-Galactosyl-(1->4)-beta-D-galactosyl-(1->4)-beta-D-glucosyl-(1<->1)-ceramide + H2O <=> D-Galactose + Lactosylceramide (R03618, EC 3.2.1.22). Catalysed by alpha-galactosidase: FW415_12185, FW415_14130, FW415_17455.
  (2S,3S)-3-Hydroxy-2-methylbutanoyl-CoA <=> 2-Methylbut-2-enoyl-CoA. (2S,3S)-3-Hydroxy-2-methylbutanoyl-CoA <=> 2-Methylbut-2-enoyl-CoA + H2O (R04204, EC 4.2.1.17). Catalysed by enoyl-CoA hydratase: FW415_12535.
  O-1-Alk-1-enyl-2-acyl-sn-glycero-3-phosphoethanolamine <=> 1-Alkenyl-2-acylglycerol. O-1-Alk-1-enyl-2-acyl-sn-glycero-3-phosphoethanolamine + H2O <=> 1-Alkenyl-2-acylglycerol + Ethanolamine phosphate (R07381, EC 3.1.4.3). Catalysed by phospholipase C: FW415_13685.
  N-Acetyl-D-galactosaminyl-(N-acetylneuraminyl)-D-galactosyl-D-glucosylceramide <=> GM3. N-Acetyl-D-galactosaminyl-(N-acetylneuraminyl)-D-galactosyl-D-glucosylceramide + H2O <=> GM3 + N-Acetyl-D-galactosamine (R04586, EC 3.2.1.52). Catalysed by hexosaminidase: FW415_01465, FW415_07920, FW415_09160, FW415_11335.
  GM3 <=> Lactosylceramide. Lactosylceramide + N-Acetylneuraminate <=> GM3 + H2O (R03491, EC 3.2.1.18). Catalysed by sialidase-1: FW415_13185, FW415_13205, FW415_14035, FW415_22795, FW415_22800, FW415_22815.
  5-Hydroxyindoleacetaldehyde <=> 5-Hydroxyindoleacetate. 5-Hydroxyindoleacetaldehyde + NAD+ + H2O <=> 5-Hydroxyindoleacetate + H+ + NADH (R04903, EC 1.2.1.3). Catalysed by aldehyde dehydrogenase (NAD+): FW415_05460.
  Selenohomocysteine <=> L-Selenomethionine. Selenohomocysteine + 5-Methyltetrahydropteroyltri-L-glutamate <=> L-Selenomethionine + Tetrahydropteroyltri-L-glutamate (R09365, EC 2.1.1.13, 2.1.1.14). Catalysed by 5-methyltetrahydrofolate--homocysteine methyltransferase: FW415_04970, metH; 5-methyltetrahydropteroyltriglutamate--homocysteine methyltransferase: metE.
  L-Selenomethionine <=> Methaneselenol. L-Selenomethionine + H2O <=> Methaneselenol + Ammonia + 2-Oxobutanoate (R04770, EC 4.4.1.11). Catalysed by methionine-gamma-lyase: FW415_23850.
  L-Selenomethionine <=> Selenomethionyl-tRNA(Met). ATP + L-Selenomethionine + tRNA(Met) <=> AMP + Diphosphate + Selenomethionyl-tRNA(Met) (R04773, EC 6.1.1.10). Catalysed by methionyl-tRNA synthetase: metG (FW415_07365).
  GA2 <=> Lactosylceramide. GA2 + H2O <=> Lactosylceramide + N-Acetyl-D-galactosamine (R03492, EC 3.2.1.52). Catalysed by hexosaminidase: FW415_01465, FW415_07920, FW415_09160, FW415_11335.
  Guanosine 3'-phosphate <=> Guanosine. Guanosine 3'-phosphate + H2O <=> Guanosine + Orthophosphate (R02148, EC 3.1.3.6). Catalysed by 5'/3'-nucleotidase: surE.
  trans-3-Chloroacrylic acid <=> trans-3-Chloroallyl aldehyde. trans-3-Chloroallyl aldehyde + H2O <=> trans-3-Chloroacrylic acid + 2 H+ (R05237, EC 1.2.1.3). Catalysed by aldehyde dehydrogenase (NAD+): FW415_05460.
  cis-3-Chloroacrylic acid <=> cis-3-Chloroallyl aldehyde. cis-3-Chloroallyl aldehyde + H2O <=> cis-3-Chloroacrylic acid + 2 H+ (R05238, EC 1.2.1.3). Catalysed by aldehyde dehydrogenase (NAD+): FW415_05460.
  Chloroacetic acid <=> Chloroacetaldehyde. Chloroacetaldehyde + NAD+ + H2O <=> Chloroacetic acid + NADH + H+ (R05286, EC 1.2.1.3). Catalysed by aldehyde dehydrogenase (NAD+): FW415_05460.
  Chloroacetic acid <=> Glycolate. Chloroacetic acid + H2O <=> Glycolate + Hydrochloric acid (R05287, EC 3.8.1.2). Catalysed by 2-haloacid dehalogenase: FW415_11975.
  cis-2-Chloro-4-carboxymethylenebut-2-en-1,4-olide <=> 2-Chloromaleylacetate. cis-2-Chloro-4-carboxymethylenebut-2-en-1,4-olide + H2O <=> 2-Chloromaleylacetate (R05511, EC 3.1.1.45). Catalysed by carboxymethylenebutenolidase: FW415_00025.
  4-Chlorocatechol <=> 5-Chloro-2-hydroxymuconic semialdehyde. 4-Chlorocatechol + Oxygen <=> 5-Chloro-2-hydroxymuconic semialdehyde (R05406, EC 1.13.11.2). Catalysed by catechol 2,3-dioxygenase: FW415_03545.
  L-Allothreonine <=> Glycine. L-Allothreonine <=> Glycine + Acetaldehyde (R06171, EC 4.1.2.48). Catalysed by threonine aldolase: FW415_12870.
  4-Fluoromuconolactone <=> 2-Maleylacetate. 4-Fluoromuconolactone + H2O <=> 2-Maleylacetate + Hydrofluoric acid (R08121, EC 3.1.1.45). Catalysed by carboxymethylenebutenolidase: FW415_00025.
  1D-chiro-Inositol <=> 1-Keto-D-chiro-inositol. 1D-chiro-Inositol + NAD+ <=> 1-Keto-D-chiro-inositol + NADH + H+ (R09951, EC 1.1.1.369). Catalysed by myo-inositol 2-dehydrogenase / D-chiro-inositol 1-dehydrogenase: FW415_04525, FW415_21940.
  Linamarin <=> Acetone cyanohydrin. Linamarin + H2O <=> Acetone cyanohydrin + beta-D-Glucose (R10040, EC 3.2.1.21). Catalysed by beta-glucosidase: FW415_10900.
  L-Allothreonine <=> L-2-Amino-3-oxobutanoic acid. L-Allothreonine + NADP+ <=> L-2-Amino-3-oxobutanoic acid + NADPH + H+ (R10851, EC 1.1.1.381). Catalysed by 3-hydroxy acid dehydrogenase / malonic semialdehyde reductase: FW415_23805.
  (S)-2-Aminobutanoate <=> 2-Oxobutanoate. (S)-2-Aminobutanoate + 2-Oxoglutarate <=> 2-Oxobutanoate + L-Glutamate (R10991, EC 2.6.1.42). Catalysed by branched-chain amino acid aminotransferase: FW415_11355, FW415_22730, FW415_23910.
  H. pylori KDO2-lipid IVA <=> Stearoyl-KDO2-lipid IVA. Octadecanoyl-[acyl-carrier protein] + H. pylori KDO2-lipid IVA <=> Stearoyl-KDO2-lipid IVA + Acyl-carrier protein (R12193, EC 2.3.1.-). Catalysed by Kdo2-lipid IVA lauroyltransferase/acyltransferase: FW415_05200, FW415_10910, FW415_16935.
  Acyl-[acyl-carrier protein] <=> Acyl phosphate. Acyl-[acyl-carrier protein] + Orthophosphate <=> Acyl phosphate + Acyl-carrier protein (R12240, EC 2.3.1.274). Catalysed by phosphate acyltransferase: plsX (FW415_12575).
  Daidzin <=> Daidzein. Daidzin + H2O <=> Daidzein + beta-D-Glucose (R13051, EC 3.2.1.21). Catalysed by beta-glucosidase: FW415_10900.
  beta-L-Fucopyranose <=> L-Fucono-1,5-lactone. beta-L-Fucopyranose + NADP+ <=> L-Fucono-1,5-lactone + NADPH + H+ (R13105, EC 1.1.1.435). Catalysed by L-fucose dehydrogenase: FW415_09670.
  Acyl-[acyl-carrier protein] + Malonyl-[acyl-carrier protein] <=> 3-Oxoacyl-[acyl-carrier protein] + CO2 + Acyl-carrier protein (R02768, EC 2.3.1.179, 2.3.1.41). Catalysed by 3-oxoacyl-[acyl-carrier-protein] synthase I: FW415_11060, FW415_11090, FW415_11115; 3-oxoacyl-[acyl-carrier-protein] synthase II: fabF, FW415_08265.

[Other genes on the map]
  FW415_09000: c-type cytochrome [K00406]
  FW415_10290: acyl-CoA desaturase [K00507; EC 1.14.19.1]
  FW415_15120: acyl-CoA desaturase [K00507; EC 1.14.19.1]
  FW415_16220: acyl-CoA desaturase [K00507; EC 1.14.19.1]
  atpB (FW415_06590): F0F1 ATP synthase subunit A [K02108]
  atpF (FW415_06600): F0F1 ATP synthase subunit B [K02109]
  atpE (FW415_06595): ATP synthase F0 subunit C [K02110]
  FW415_06610: F0F1 ATP synthase subunit alpha [K02111; EC 7.1.2.2, 7.2.2.1]
  FW415_00875: F0F1 ATP synthase subunit beta [K02112; EC 7.1.2.2, 7.2.2.1]
  atpH (FW415_06605): ATP synthase F1 subunit delta [K02113]
  atpC (FW415_00870): ATP synthase F1 subunit epsilon [K02114]
  atpG (FW415_24665): ATP synthase F1 subunit gamma [K02115]
  FW415_02970: cytochrome c oxidase subunit I [K02274; EC 7.1.1.9]
  FW415_02975: cytochrome c oxidase subunit II [K02275; EC 7.1.1.9]
  FW415_02955: cytochrome oxidase subunit III [K02276; EC 7.1.1.9]
  FW415_02960: heme-copper oxidase subunit III [K02276; EC 7.1.1.9]
  FW415_02950: cytochrome C oxidase subunit IV family protein [K02277; EC 7.1.1.9]
  nagB (FW415_09155): glucosamine-6-phosphate deaminase [K02564; EC 3.5.99.6]
  FW415_13525: glucosamine-6-phosphate deaminase [K02564; EC 3.5.99.6]
  FW415_23965: transpeptidase family protein [K03587; EC 3.4.16.4]
  mtgA (FW415_04455): monofunctional biosynthetic peptidoglycan transglycosylase [K03814; EC 2.4.99.28]
  FW415_22230: NAD(P)/FAD-dependent oxidoreductase [K03885; EC 1.6.5.9]
  FW415_08825: penicillin-binding protein [K05366; EC 2.4.99.28, 3.4.16.4]
  pbpC (FW415_00750): penicillin-binding protein 1C [K05367; EC 2.4.99.28]
  mrdA (FW415_06480): penicillin-binding protein 2 [K05515; EC 3.4.16.4]
  FW415_04530: D-alanyl-D-alanine carboxypeptidase/D-alanyl-D-alanine-endopeptidase [K07259; EC 3.4.16.4, 3.4.21.-]
  FW415_15715: carbohydrate-binding protein [K08738]
  FW415_24715: cytochrome c [K08738]
  FW415_24730: c-type cytochrome [K08738]
  FW415_12310: serine hydrolase [K21469; EC 3.4.16.4]
  FW415_09660: L-rhamnose mutarotase [K29028; EC 5.1.3.29]

[Modules complete in this genome]
  Lysine biosynthesis, DAP aminotransferase pathway, aspartate => lysine (M00527)
  Valine/isoleucine biosynthesis, pyruvate => valine / 2-oxobutanoate => isoleucine (M00019)
  Tryptophan biosynthesis, chorismate => tryptophan (M00023)
  Tetrahydrofolate biosynthesis, GTP => THF (M00126)
  C10-C20 isoprenoid biosynthesis, bacteria (M00364)
  Histidine biosynthesis, PRPP => histidine (M00026)
  Methionine degradation (M00035)
  Adenine ribonucleotide biosynthesis, IMP => ADP,ATP (M00049)
  Guanine ribonucleotide biosynthesis, IMP => GDP,GTP (M00050)
  Pyrimidine ribonucleotide biosynthesis, UMP => UDP/UTP,CDP/CTP (M00052)
  Deoxyribonucleotide biosynthesis, ADP/GDP/CDP/UDP => dATP/dGTP/dCTP/dUTP (M00053)
  beta-Oxidation, acyl-CoA synthesis (M00086)
  CMP-KDO biosynthesis, ribulose-5P => CMP-KDO (M00063)
  Histidine degradation, histidine => N-formiminoglutamate => glutamate (M00045)
  NADH:quinone oxidoreductase, prokaryotes (M00144)
  Citrate cycle, first carbon oxidation, oxaloacetate => 2-oxoglutarate (M00010)
  Citrate cycle, second carbon oxidation, 2-oxoglutarate => oxaloacetate (M00011)
  Glycolysis, core module involving three-carbon compounds (M00002)
  Gluconeogenesis, oxaloacetate => fructose-6P (M00003)
  Pentose phosphate pathway (Pentose phosphate cycle) (M00004)
  PRPP biosynthesis, ribose-5P => PRPP (M00005)
  Pentose phosphate pathway, oxidative phase, glucose-6P => ribulose-5P (M00006)
  Glycolysis (Embden-Meyerhof pathway), glucose => pyruvate (M00001)
  NAD biosynthesis, aspartate => quinolinate => NAD (M00115)
  Pentose phosphate pathway, non-oxidative phase, fructose-6P => ribose-5P (M00007)
  Citrate cycle (TCA cycle, Krebs cycle) (M00009)
  Proline biosynthesis, glutamate => proline (M00015)
  Threonine biosynthesis, aspartate => homoserine => threonine (M00018)
  Coenzyme A biosynthesis, pantothenate => CoA (M00120)
  Heme biosynthesis, plants and bacteria, glutamate => heme (M00121)
  Biotin biosynthesis, pimeloyl-ACP/CoA => biotin (M00123)
  C5 isoprenoid biosynthesis, non-mevalonate pathway (M00096)
  Isoleucine biosynthesis, pyruvate => 2-oxobutanoate (M00535)
  Cytochrome c oxidase, prokaryotes (M00155)
  Glycine cleavage system (M00621)
  Isoleucine biosynthesis, threonine => 2-oxobutanoate => isoleucine (M00570)
  Galacturonate degradation, bacteria, galacturonate => pyruvate + glyceraldehyde-3P (M00631)
  F-type ATPase, prokaryotes and chloroplasts (M00157)
  Leucine biosynthesis, 2-oxoisovalerate => 2-oxoisocaproate (M00432)
  Fatty acid biosynthesis, initiation (M00082)
  Fatty acid biosynthesis, elongation (M00083)
  CAM (Crassulacean acid metabolism), dark (M00168)
  Pyruvate oxidation, pyruvate => acetyl-CoA (M00307)
  Phosphatidylethanolamine (PE) biosynthesis, PA => PS => PE (M00093)
  dTDP-L-Rha biosynthesis, Glc-1P => dTDP-L-Rha (M00793)
  Glycogen biosynthesis, glucose-1P => glycogen/starch (M00854)
  Lipoic acid biosynthesis, plants and bacteria, octanoyl-ACP => dihydrolipoyl-E2/H (M00881)
  Proline degradation, proline => glutamate (M00970)
  Proline metabolism (M00972)
  Menaquinone biosynthesis, futalosine pathway (M00930)
  GDP-L-Fuc biosynthesis, GDP-Man => GDP-L-Fuc (M01016)
  GDP-Man biosynthesis, Fru-6P => GDP-Man (M01000)

[Related pathways]
  Glycolysis / Gluconeogenesis; Citrate cycle (TCA cycle); Pentose phosphate pathway; Pentose and glucuronate interconversions; Fructose and mannose metabolism; Galactose metabolism; Ascorbate and aldarate metabolism; Fatty acid biosynthesis; Fatty acid degradation; Mycolic acid biosynthesis; Steroid biosynthesis; Ubiquinone and other terpenoid-quinone biosynthesis; Oxidative phosphorylation; Arginine biosynthesis; Purine metabolism; Pyrimidine metabolism; Alanine, aspartate and glutamate metabolism; Glycine, serine and threonine metabolism; Monobactam biosynthesis; Cysteine and methionine metabolism; Valine, leucine and isoleucine degradation; Valine, leucine and isoleucine biosynthesis; Lysine biosynthesis; Lysine degradation; Penicillin and cephalosporin biosynthesis; Arginine and proline metabolism; Carbapenem biosynthesis; Histidine metabolism; Tyrosine metabolism; Phenylalanine metabolism; Chlorocyclohexane and chlorobenzene degradation; Benzoate degradation; Fluorobenzoate degradation; Tryptophan metabolism; Phenylalanine, tyrosine and tryptophan biosynthesis; Novobiocin biosynthesis; beta-Alanine metabolism; Taurine and hypotaurine metabolism; Selenocompound metabolism; Cyanoamino acid metabolism; D-Amino acid metabolism; Glutathione metabolism; Starch and sucrose metabolism; Other glycan degradation; Amino sugar and nucleotide sugar metabolism; Streptomycin biosynthesis; Polyketide sugar unit biosynthesis; Acarbose and validamycin biosynthesis; Lipopolysaccharide biosynthesis; Biosynthesis of various nucleotide sugars; O-Antigen repeat unit biosynthesis; Exopolysaccharide biosynthesis; Peptidoglycan biosynthesis; Teichoic acid biosynthesis; Glycerolipid metabolism; Inositol phosphate metabolism; Glycerophospholipid metabolism; alpha-Linolenic acid metabolism; Sphingolipid metabolism; Pyruvate metabolism; Xylene degradation; Toluene degradation; Chloroalkane and chloroalkene degradation; Aminobenzoate degradation; Glyoxylate and dicarboxylate metabolism; Propanoate metabolism; Styrene degradation; Butanoate metabolism; C5-Branched dibasic acid metabolism; One carbon pool by folate; Methane metabolism; Carbon fixation by Calvin cycle; Other carbon fixation pathways; Thiamine metabolism; Riboflavin metabolism; Vitamin B6 metabolism; Nicotinate and nicotinamide metabolism; Pantothenate and CoA biosynthesis; Biotin metabolism; Lipoic acid metabolism; Folate biosynthesis; Porphyrin metabolism; Terpenoid backbone biosynthesis; Pinene, camphor and geraniol degradation; Nitrogen metabolism; Sulfur metabolism; Caprolactam degradation; Degradation of flavonoids; Steroid degradation; Biosynthesis of various plant secondary metabolites; Biosynthesis of unsaturated fatty acids
